Propanoate metabolism in Mycobacterium tuberculosis H37Rv
Subsystem of AGORA2 Mycobacterium tuberculosis H37Rv, a genome-scale metabolic model of Mycobacterium tuberculosis H37Rv, version 2.01. It holds 8 reactions and 34 genes.
Reactions are grouped by the subsystem they have in other AGORA2 strains.

- Acetoacetate + ATP + Coenzyme A → Acetoacetyl-CoA + AMP + Diphosphate in the cytoplasm. Acetoacetyl Coenzyme A:Acetate Coa-Transferase (EC 6.2.1.16), encoded by Mycobacterium_tuberculosis_H37Rv.RAST.CDS.2759 or (unknown gene and (Mycobacterium_tuberculosis_H37Rv.RAST.CDS.2400 or Mycobacterium_tuberculosis_H37Rv.RAST.CDS.3389 or Mycobacterium_tuberculosis_H37Rv.RAST.CDS.3913 or Mycobacterium_tuberculosis_H37Rv.RAST.CDS.1107 or Mycobacterium_tuberculosis_H37Rv.RAST.CDS.2759 or Mycobacterium_tuberculosis_H37Rv.RAST.CDS.240 or Mycobacterium_tuberculosis_H37Rv.RAST.CDS.3237 or Mycobacterium_tuberculosis_H37Rv.RAST.CDS.4194 or Mycobacterium_tuberculosis_H37Rv.RAST.CDS.188 or Mycobacterium_tuberculosis_H37Rv.RAST.CDS.3226 or Mycobacterium_tuberculosis_H37Rv.RAST.CDS.3852 or Mycobacterium_tuberculosis_H37Rv.RAST.CDS.1918 or Mycobacterium_tuberculosis_H37Rv.RAST.CDS.1701 or Mycobacterium_tuberculosis_H37Rv.RAST.CDS.3862 or Mycobacterium_tuberculosis_H37Rv.RAST.CDS.3864 or Mycobacterium_tuberculosis_H37Rv.RAST.CDS.1702 or Mycobacterium_tuberculosis_H37Rv.RAST.CDS.112 or Mycobacterium_tuberculosis_H37Rv.RAST.CDS.440 or Mycobacterium_tuberculosis_H37Rv.RAST.CDS.2110 or Mycobacterium_tuberculosis_H37Rv.RAST.CDS.601 or Mycobacterium_tuberculosis_H37Rv.RAST.CDS.3215 or Mycobacterium_tuberculosis_H37Rv.RAST.CDS.1565 or Mycobacterium_tuberculosis_H37Rv.RAST.CDS.2849 or Mycobacterium_tuberculosis_H37Rv.RAST.CDS.1316 or Mycobacterium_tuberculosis_H37Rv.RAST.CDS.1680 or Mycobacterium_tuberculosis_H37Rv.RAST.CDS.1671 or Mycobacterium_tuberculosis_H37Rv.RAST.CDS.299)). Rhea 16120; KEGG R01357; MetaNetX MNXR95136.
- Succinyl-CoA ⇌ (R)-methylmalonyl-CoA(5-) in the cytoplasm. Methylmalonyl-CoA mutase (EC 5.4.99.2), encoded by Mycobacterium_tuberculosis_H37Rv.RAST.CDS.1634. MetaNetX MNXR3604.
- ATP + Coenzyme A + Propionate → ADP + hydrogenphosphate + Propanoyl-CoA in the cytoplasm. Acetate Coenzyme A Ligase (ADP-Forming) (EC 6.2.1.13), encoded by Mycobacterium_tuberculosis_H37Rv.RAST.CDS.4023 and unknown gene. MetaNetX MNXR95221.
- Water + Oxaloacetate + Propanoyl-CoA → 2-methylcitrate(3-) + Coenzyme A + proton in the cytoplasm. 2-Methylcitrate Synthase (EC 2.3.3.5), encoded by Mycobacterium_tuberculosis_H37Rv.RAST.CDS.1244. Rhea 23783; KEGG R00931; MetaNetX MNXR101417.
- 2-methylcitrate(3-) → (Z)-but-2-ene-1,2,3-tricarboxylate + Water in the cytoplasm. 2-methylcitrate dehydratase (EC 4.2.1.79), encoded by Mycobacterium_tuberculosis_H37Rv.RAST.CDS.1243. MetaNetX MNXR33677.
- (Z)-but-2-ene-1,2,3-tricarboxylate + Water ⇌ (2S,3R)-3-hydroxybutane-1,2,3-tricarboxylate in the cytoplasm. 2-Methylisocitrate Dehydratase (EC 4.2.1.99), encoded by Mycobacterium_tuberculosis_H37Rv.RAST.CDS.1619. MetaNetX MNXR3548.
- hydrogenphosphate + Propanoyl-CoA → Coenzyme A + Propanoyl phosphate in the cytoplasm. Phosphate acetyltransferase (EC 2.3.1.8), encoded by Mycobacterium_tuberculosis_H37Rv.RAST.CDS.443. MetaNetX MNXR4501.
- ADP + Propanoyl phosphate ⇌ ATP + Propionate in the cytoplasm. Propionate kinase (EC 2.7.2.1), encoded by Mycobacterium_tuberculosis_H37Rv.RAST.CDS.444. MetaNetX MNXR4375.